Andres (Talon-Jost/SynCom): cholesterol biosynthesis (algae, late side-chain reductase)
Organism: an organism or community that the file does not name
5 reactions and 2 genes.

- 3 H+ + 3 O2 + 3 NADPH + Methostenol -> 4 H2O + CO2 + 3 NADP + Lathosterol in the cytosol. rxn06655 (EC 1.1.1.170), encoded by gnl_DSMZ_unitig_0_quiver_consensus_5587308_5586325.
- H+ + O2 + NADH + Lathosterol -> 2 H2O + NAD + Provitamin D3 in the cytosol. 5alpha-cholest-7-en-3beta-ol, NADH:oxygen 5-oxidoreductase (EC 1.14.19.20, 1.14.21.6), encoded by gnl_DSMZ_unitig_0_quiver_consensus_5207922_5207155.
- H+ + O2 + NADPH + Lathosterol -> 2 H2O + NADP + Provitamin D3 in the cytosol. 5alpha-cholest-7-en-3beta-ol, NADPH:oxygen 5-oxidoreductase (EC 1.14.19.20, 1.14.21.6), encoded by gnl_DSMZ_unitig_0_quiver_consensus_5207922_5207155.
- NADP + Episterol <-> NADPH + 5,7,24(28)-Ergostatrienol in the cytosol. 5alpha-cholest-7-en-3beta-ol, NAD(P)H:oxygen 5-oxidoreductase (EC 1.14.19.20, 1.14.21.6), encoded by gnl_DSMZ_unitig_0_quiver_consensus_5207922_5207155.
- NADP + Episterol <-> H+ + NADPH + 5-Dehydroepisterol in the cytosol. 5alpha-cholest-7-en-3beta-ol, NAD(P)H:oxygen 5-oxidoreductase (EC 1.14.19.20, 1.14.21.6), encoded by gnl_DSMZ_unitig_0_quiver_consensus_5207922_5207155.

Genes: gnl_DSMZ_unitig_0_quiver_consensus_5207922_5207155, gnl_DSMZ_unitig_0_quiver_consensus_5587308_5586325